One subsystem of FNEB7-bin-4_model_KBase_model (celawson87/reverseEcology), a genome-scale metabolic model of an organism or community that the file does not name: 16 reactions and 22 genes.
The model file names no subsystems; reactions are grouped by the subsystem or pathway that their identifiers have in BiGG, VMH, KEGG or MetaCyc, so a group may be only a fragment of its pathway.

reaction | equation | compartment | EC | gene rule | PMID
N-Acetyl-L-aspartate amidohydrolase | H2O + N-Acetyl-L-aspartate <-> Acetate + L-Aspartate | cytosol_0 | 3.5.1.15 | FNEB7-bin-4.genome.CDS.4276 | -
L-Aspartic acid:oxygen oxidoreductase (deaminating) | H2O + O2 + L-Aspartate -> NH3 + H2O2 + Oxaloacetate | cytosol_0 | 1.4.3.16, 1.4.3.2 | FNEB7-bin-4.genome.CDS.4356 | -
L-Aspartate:2-oxoglutarate aminotransferase | 2-Oxoglutarate + L-Aspartate <-> L-Glutamate + Oxaloacetate | cytosol_0 | 2.6.1.1 | FNEB7-bin-4.genome.CDS.5059 or FNEB7-bin-4.genome.CDS.3468 | -
L glutamine D fructose 6 phosphate isomerase deaminating | L-Glutamine + D-fructose-6-phosphate <-> L-Glutamate + D-Glucosamine phosphate | cytosol_0 | 2.6.1.16 | FNEB7-bin-4.genome.CDS.3202 | -
S 1 pyrroline 5 carboxylate NAD oxidoreductase | 2 H2O + NAD + 1-Pyrroline-5-carboxylate <-> NADH + L-Glutamate + H+ | cytosol_0 | 1.5.1.12 | FNEB7-bin-4.genome.CDS.2819 | -
4-Aminobutanoate:2-oxoglutarate aminotransferase | 2-Oxoglutarate + GABA <-> L-Glutamate + 4-Oxobutanoate | cytosol_0 | 2.6.1.19 | FNEB7-bin-4.genome.CDS.2865 or FNEB7-bin-4.genome.CDS.4677 | -
L-Glutamate:ammonia ligase (ADP-forming) | ATP + NH3 + L-Glutamate -> ADP + Phosphate + L-Glutamine + H+ | cytosol_0 | 6.3.1.2 | FNEB7-bin-4.genome.CDS.2694 or FNEB7-bin-4.genome.CDS.4511 or FNEB7-bin-4.genome.CDS.4513 | -
L-Glutamate:NADP+ oxidoreductase (transaminating) | NADP + 2 L-Glutamate <-> NADPH + 2-Oxoglutarate + L-Glutamine + H+ | cytosol_0 | 1.4.1.13 | (FNEB7-bin-4.genome.CDS.4408) and (FNEB7-bin-4.genome.CDS.4407) | -
L glutamate 1 carboxy lyase 4 aminobutanoate forming | L-Glutamate + H+ -> CO2 + GABA | cytosol_0 | 4.1.1.15 | ((FNEB7-bin-4.genome.CDS.3980)) or ((FNEB7-bin-4.genome.CDS.4579)) | -
Succinate-semialdehyde:NAD+ oxidoreductase | H2O + NAD + 4-Oxobutanoate -> NADH + Succinate + 2 H+ | cytosol_0 | 1.2.1.16, 1.2.1.24 | FNEB7-bin-4.genome.CDS.5175 | -
L-Citrulline:L-aspartate ligase (AMP-forming) | ATP + L-Aspartate + Citrulline <-> PPi + AMP + 2 H+ + L-Argininosuccinate | cytosol_0 | 6.3.4.5 | FNEB7-bin-4.genome.CDS.4071 | -
2 Nomega L argininosuccinate arginine lyase fumarate forming | L-Argininosuccinate <-> L-Arginine + Fumarate | cytosol_0 | 4.3.2.1 | FNEB7-bin-4.genome.CDS.4070 | -
L-Aspartate ammonia-lyase | L-Aspartate <-> NH3 + Fumarate | cytosol_0 | 3.5.1.38, 4.3.1.1 | FNEB7-bin-4.genome.CDS.4642 | -
Carbon dioxide ammonia ligase ADP forming carbamate phosphorylating | H2O + 2 ATP + CO2 + NH3 <-> 2 ADP + Phosphate + 3 H+ + Carbamoylphosphate | cytosol_0 | 6.3.4.16, 6.3.4.16- | FNEB7-bin-4.genome.CDS.4013 | -
L-Alanine:NAD+ oxidoreductase (deaminating) | H2O + NAD + L-Alanine <-> NADH + NH3 + Pyruvate + H+ | cytosol_0 | 1.4.1.1 | FNEB7-bin-4.genome.CDS.4683 | -
L-Asparagine amidohydrolase | H2O + L-Asparagine -> NH3 + L-Aspartate | cytosol_0 | 3.5.1.1, 3.5.1.38 | FNEB7-bin-4.genome.CDS.5116 | -

Genes: FNEB7-bin-4.genome.CDS.4356, FNEB7-bin-4.genome.CDS.4070, FNEB7-bin-4.genome.CDS.4276, FNEB7-bin-4.genome.CDS.3202, FNEB7-bin-4.genome.CDS.2819, FNEB7-bin-4.genome.CDS.2865, FNEB7-bin-4.genome.CDS.4677, FNEB7-bin-4.genome.CDS.5175, FNEB7-bin-4.genome.CDS.2694, FNEB7-bin-4.genome.CDS.4511, FNEB7-bin-4.genome.CDS.4513, FNEB7-bin-4.genome.CDS.4013, FNEB7-bin-4.genome.CDS.4683, FNEB7-bin-4.genome.CDS.5059, FNEB7-bin-4.genome.CDS.3468, FNEB7-bin-4.genome.CDS.3980, FNEB7-bin-4.genome.CDS.4579, FNEB7-bin-4.genome.CDS.4071, FNEB7-bin-4.genome.CDS.4408, FNEB7-bin-4.genome.CDS.4407, FNEB7-bin-4.genome.CDS.5116, FNEB7-bin-4.genome.CDS.4642

Subsystem: Alanine, aspartate and glutamate metabolism